UMP biosynthesis III in Alistipes sp. HGB5
Subsystem of Generated by homology with MetaCyc database (JunGeng/Microbiota-D3), a genome-scale metabolic model of Alistipes sp. HGB5. It holds 5 reactions and 7 genes.

- (S)-dihydroorotate + H2O <-> N-carbamoyl-L-aspartate + H+ in the system. dihydroorotase;dihydrooratase (EC 3.5.2.3), encoded by WP_039940064.1.
- 2 ATP + L-glutamine + hydrogencarbonate + H2O -> 2 ADP + carbamoyl phosphate + L-glutamate + 2 H+ + phosphate in the system. carbamoyl phosphate synthase;carbamoyl-phosphate synthetase;carbamoyl phosphate synthetase;glutamine-dependent carbamoyl-phosphate synthase;carbamoyl-phosphate synthase (glutamine-hydrolysing) (EC 6.3.5.5), encoded by WP_009597371.1 or WP_014775914.1.
- orotidine 5'-phosphate + H+ -> CO2 + UMP in the system. orotidine-5'-phosphate decarboxylase;orotidine 5'-phosphate decarboxylase (EC 4.1.1.23), encoded by WP_039940061.1.
- (S)-dihydroorotate + NAD+ -> NADH + orotate + H+ in the system. dihydroorotate dehydrogenase (EC 1.3.1.14), encoded by WP_009597414.1 or WP_039940062.1.
- orotidine 5'-phosphate + diphosphate <-> orotate + 5-phospho-alpha-D-ribose 1-diphosphate in the system. orotate phosphoribosyltransferase (EC 2.4.2.10), encoded by WP_009597415.1.